Pentose and glucuronate interconversions in Corynebacterium halotolerans YIM 70093 = DSM 44683
Subsystem of Path2Models BMID000000142765, a genome-scale metabolic model of Corynebacterium halotolerans YIM 70093 = DSM 44683. It holds 7 reactions and 7 genes.
The model assigns no subsystems; reactions are grouped by the KEGG pathway of their KEGG reaction, so a group may be only a fragment of its pathway. Arrows are two-way because the pipeline did not curate directions.

- D-xylulose 5-phosphate(2-) ⇌ D-ribulose 5-phosphate(2-) in the intracellular. D-Ribulose-5-phosphate 3-epimerase (EC 5.1.3.1), encoded by A605_07725. KEGG R01529.
- H(+) + D-xylulose 5-phosphate(2-) + ADP ⇌ ATP + D-Xylulose in the intracellular. ATP:D-xylulose 5-phosphotransferase (EC 2.7.1.17), encoded by A605_00680 or A605_10810. KEGG R01639.
- H(+) + diphosphate(3-) + UDP-D-glucose(2-) ⇌ H(+) + UTP (3-) + alpha-D-glucose 1-phosphate(2-) in the intracellular. UTP:alpha-D-glucose-1-phosphate uridylyltransferase (EC 2.7.7.9), encoded by A605_04385. KEGG R00289.
- D-glucopyranuronate ⇌ D-fructuronate in the intracellular. D-glucuronate aldose-ketose-isomerase (EC 5.3.1.12), encoded by A605_11465. KEGG R01482.
- H(+) + NADH(2-) + D-fructuronate ⇌ D-mannonate + NAD(+) in the intracellular. D-Mannonate:NAD+ 5-oxidoreductase (EC 1.1.1.57), encoded by A605_11470. KEGG R02454.
- H2O + UDP-D-glucose(2-) + 2 NAD(+) ⇌ 3 H(+) + 2 NADH(2-) + UDP-alpha-D-glucuronate(3-) in the intracellular. UDP-glucose:NAD+ 6-oxidoreductase (EC 1.1.1.22), encoded by A605_12885. KEGG R00286.
- D-Tagaturonate ⇌ alpha-D-galacturonate in the intracellular. D-Galacturonate aldose-ketose-isomerase (EC 5.3.1.12), encoded by A605_11465. KEGG R01983.

Genes: A605_07725, A605_00680, A605_10810, A605_04385, A605_12885, A605_11465, A605_11470